workspaceWorkingMsiModel25Aug (franciscozorrilla/Chalmers-iGEM2018): Glycosphingolipid biosynthesis-globo series
Organism: an organism or community that the file does not name
7 reactions.

reaction | equation | compartment | EC | gene rule | PMID
HMR_0803: Alpha-Galactosidase | globotriaosylceramide + H2O -> galactose + LacCer pool | system | 3.2.1.22, 3.2.1.52 | - | -
HMR_0807: Beta-N-Acetylhexosaminidase | globoside + H2O -> globotriaosylceramide + N-acetylgalactosamine | system | 3.2.1.52 | - | -
HMR_0809: HMR 0809 | globoside + UDP-galactose -> galactosylgloboside + UDP | system | 2.4.1.- | - | -
HMR_0812: Beta-Galactoside Alpha-2, 3-Sialyltransferase | CMP-N-acetylneuraminate + galactosylgloboside -> CMP + monosialylgalactosylgloboside | system | 2.4.99.4 | - | -
HMR_0814: Alpha-N-Acetylneuraminate Alpha-2, 8-Sialyltransferase | monosialylgalactosylgloboside + UDP-N-acetyl-D-galactosamine -> UDP + V3(NeuAc)2-Gb5Cer | system | 2.4.99.8 | - | -
HMR_0810: Globoside Alpha-N-Acetylgalactosaminyltransferase | globoside + UDP-N-acetyl-D-galactosamine -> IV3GalNAca-Gb4Cer + UDP | system | 2.4.1.88 | - | -
HMR_0811: Alpha-N-Acetylgalactosaminidase | H2O + IV3GalNAca-Gb4Cer -> globoside + N-acetylgalactosamine | system | 3.2.1.49 | - | -